1946118.0 (lanl/friendlyNets): Citrate cycle (TCA cycle)
Organism: Blautia sp. UBA2945
7 reactions and 9 genes.
The model file names no subsystems; reactions are grouped by the subsystem or pathway that their identifiers have in BiGG, VMH, KEGG or MetaCyc, so a group may be only a fragment of its pathway.

reaction | equation | compartment | EC | gene rule | PMID
(S)-malate:NAD+ oxidoreductase | L-Malate + NAD <-> NADH + Oxaloacetate + H+ | cytosol | 1.1.1.299, 1.1.1.37 | WP_021652098.1 | -
acetyl-CoA:oxaloacetate C-acetyltransferase (thioester-hydrolysing) | H2O + Acetyl-CoA + Oxaloacetate -> CoA + H+ + Citrate | cytosol | 2.3.3.1, 2.3.3.16, 2.3.3.3 | WP_015524427.1 or WP_022427281.1 | -
citrate hydro-lyase (cis-aconitate-forming) | Citrate <-> H2O + cis-Aconitate | cytosol | 4.2.1.3, 4.2.1.4 | WP_044961510.1 | -
isocitrate hydro-lyase (cis-aconitate-forming) | Isocitrate <-> cis-Aconitate + H2O | cytosol | 4.2.1.3 | WP_044961510.1 | -
(S)-malate hydro-lyase (fumarate-forming) | L-Malate <-> H2O + Fumarate | cytosol | 4.2.1.2 | WP_021652988.1 or WP_021651209.1 or WP_021652987.1 or WP_021651208.1 | -
Isocitrate:NADP+ oxidoreductase (decarboxylating) | Isocitrate + NADP <-> NADPH + H+ + Oxalosuccinate | cytosol | 1.1.1.42 | WP_021653024.1 | -
oxalosuccinate carboxy-lyase (2-oxoglutarate-forming) | Oxalosuccinate + H+ -> 2-Oxoglutarate + CO2 | cytosol | 1.1.1.42, 4.1.1.- | WP_021653024.1 | -